One subsystem of 1496.5105.PATRIC.KEGGprot.bhi (csbl/cdifficile_diet_interactions), a genome-scale metabolic model of an organism or community that the file does not name: 41 reactions.
The model file names no subsystems; reactions are grouped by the subsystem or pathway that their identifiers have in BiGG, VMH, KEGG or MetaCyc, so a group may be only a fragment of its pathway.

- HYXN [extracellular] <=> HYXN [cytosol]. Hypoxanthine transport via diffusion (extracellular to periplasm), no gene assigned.
- BIOT [extracellular] <=> BIOT [cytosol]. TRANS-RXN0-240.cp, no gene assigned.
- Riboflavin [extracellular] <=> Riboflavin [cytosol]. Riboflavin permease, no gene assigned.
- Cytosine [extracellular] <=> Cytosine [cytosol]. cytosine transport via diffusion (extracellular to periplasm), no gene assigned.
- D-mannose-6-phosphate [extracellular] + H+ [extracellular] <=> H+ [cytosol] + D-mannose-6-phosphate [cytosol]. MAN6P transport in/out via proton symport, no gene assigned.
- 2 Phosphate [extracellular] + D-mannose-6-phosphate [extracellular] <=> 2 Phosphate [cytosol] + D-mannose-6-phosphate [cytosol]. Mannose-6-phosphate transport via phosphate antiport (periplasm), no gene assigned.
- PAN [extracellular] <=> PAN [cytosol]. Pantothenate transport via diffusion (extracellular to periplasm), no gene assigned.
- Mg [extracellular] <=> Mg [cytosol]. magnesium transport in/out via permease (no H+) (EC 1.A.35.-.-), no gene assigned.
- 2 Cl- [extracellular] + H+ [extracellular] <=> H+ [cytosol] + 2 Cl- [cytosol]. Chloride/Proton Antiport, no gene assigned.
- 2 L-Histidine [extracellular] + 2 H+ [extracellular] <=> 2 H+ [cytosol] + 2 L-Histidine [cytosol]. Cotransport of L-histidine and H+, no gene assigned.
- L-Tryptophan [extracellular] <=> L-Tryptophan [cytosol]. tryptophan uptake, no gene assigned.
- L-Lysine [extracellular] <=> L-Lysine [cytosol]. L-lysine transport via diffusion (extracellular to periplasm), no gene assigned.
- 2 L-Methionine [extracellular] + 2 H+ [extracellular] <=> 2 L-Methionine [cytosol] + 2 H+ [cytosol]. Cotransport of L-methionine and H+, no gene assigned.
- Ca2+ [extracellular] <=> Ca2+ [cytosol]. calcium (Ca+2) transport via diffusion (extracellular to periplasm), no gene assigned.
- H2O [cytosol] + ATP [cytosol] + Pyridoxol [extracellular] => ADP [cytosol] + Phosphate [cytosol] + H+ [cytosol] + Pyridoxol [cytosol]. Pyridoxine active transporter, no gene assigned.
- Sucrose [extracellular] <=> Sucrose [cytosol]. sucrose transport transport via diffusion (extracellular to periplasm), no gene assigned.
- H+ [extracellular] + Sulfite [extracellular] <=> H+ [cytosol] + Sulfite [cytosol]. sulfate transport exchange via proton symport, no gene assigned.
- Trithionate [extracellular] + Menaquinol 8 [extracellular] <=> Sulfite [cytosol] + H2S2O3 [cytosol] + Menaquinone 8 [cytosol]. Trithionate Reductase, no gene assigned.
- 2 H+ [extracellular] + 2 L-Leucine [extracellular] <=> 2 L-Leucine [cytosol] + 2 H+ [cytosol]. Cotransport of L-leucine and H+, no gene assigned.
- 2 L-Phenylalanine [extracellular] + 2 H+ [extracellular] <=> 2 L-Phenylalanine [cytosol] + 2 H+ [cytosol]. Cotransport of L-phenylalanine and H+, no gene assigned.
- Nicotinamide [extracellular] <=> Nicotinamide [cytosol]. Nicotinamide acid uptake, no gene assigned.
- Mn2+ [extracellular] <=> Mn2+ [cytosol]. manganese transport in via permease (no H+), no gene assigned.
- 3 Menaquinol 8 [extracellular] + H+ [extracellular] + Nitrite [extracellular] => 3 Menaquinone 8 [cytosol] + 2 H2O [cytosol] + NH3 [cytosol]. nitrite Reductase (Menaquinole-8, periplasm), no gene assigned.
- Folate [extracellular] <=> Folate [cytosol]. Folate Transport (Plasma Membrane), no gene assigned.
- Co2+ [extracellular] <=> Co2+ [cytosol]. cobalt (Co+2) transport via diffusion (extracellular to periplasm), no gene assigned.
- L-Arginine [extracellular] <=> L-Arginine [cytosol]. L-arginine transport via diffusion (extracellular to periplasm), no gene assigned.
- L-Arginine [extracellular] + L-Glutamine [extracellular] <=> L-Arginine [cytosol] + L-Glutamine [cytosol]. sodium independent glutamine/arginine exchange, no gene assigned.
- L-Proline [extracellular] + L-Glutamate [extracellular] <=> L-Glutamate [cytosol] + L-Proline [cytosol]. -, no gene assigned.
- L-Glutamate [extracellular] + L-Aspartate [extracellular] <=> L-Glutamate [cytosol] + L-Aspartate [cytosol]. Aspartate-glutamate transporter, no gene assigned.
- L-Tyrosine [extracellular] <=> L-Tyrosine [cytosol]. L-tyrosine transport via diffusion (extracellular to periplasm), no gene assigned.
- 3 H+ [extracellular] + 2 Na+ [extracellular] <=> 3 H+ [cytosol] + 2 Na+ [cytosol]. sodium proton antiporter (H:NA is 1.5), no gene assigned.
- 4 H+ [extracellular] <=> 4 H+ [cytosol]. RXN0-5267.cp, no gene assigned.
- L-Valine [extracellular] <=> L-Valine [cytosol]. Trans-Rxnbwi-115362.Ce.Maizeexp.Val_Val, no gene assigned.
- L-Isoleucine [extracellular] <=> L-Isoleucine [cytosol]. L-isoleucine transport via diffusion (extracellular to periplasm), no gene assigned.
- D-Glucose [extracellular] + Phosphoenolpyruvate [cytosol] => Pyruvate [cytosol] + D-glucose-6-phosphate [cytosol]. D-glucose transport via PEP:Pyr PTS (periplasm), no gene assigned.
- 2 L-Serine [extracellular] + 2 H+ [extracellular] <=> 2 L-Serine [cytosol] + 2 H+ [cytosol]. Cotransport of L-serine and H+, no gene assigned.
- L-Asparagine [extracellular] <=> L-Asparagine [cytosol]. Trans-Rxnbwi-115362.Ce.Maizeexp.Asn_Asn, no gene assigned.
- 2 Glycine [extracellular] + 2 H+ [extracellular] <=> 2 Glycine [cytosol] + 2 H+ [cytosol]. Cotransport of L-glycine and H+, no gene assigned.
- 2 H+ [extracellular] + 2 L-Cysteine [extracellular] <=> 2 H+ [cytosol] + 2 L-Cysteine [cytosol]. Cotransport of L-cysteine and H+, no gene assigned.
- H+ [extracellular] + L-Threonine [extracellular] <=> H+ [cytosol] + L-Threonine [cytosol]. Trans-Rxnbwi-115637.Ce.Maizeexp.Thr_Thr, no gene assigned.
- 2 L-Alanine [extracellular] + 2 H+ [extracellular] <=> 2 L-Alanine [cytosol] + 2 H+ [cytosol]. Cotransport of L-alanine and H+, no gene assigned.

Subsystem: Transport